One subsystem of 794851.3 (emmamglass/PATHGENN), a genome-scale metabolic model of Helicobacter pylori Sat464: 6 reactions and 13 genes.
The model file names no subsystems; reactions are grouped by the subsystem or pathway that their identifiers have in BiGG, VMH, KEGG or MetaCyc, so a group may be only a fragment of its pathway.
Gene identifiers with a prefix, such as bra:BRADO1063, appear to be sequence matches in KEGG and can belong to other species.

1. ATP:selenate adenylyltransferase, EC 2.7.7.4
   Selenate + ATP <=> PPi + Adenylylselenate  (cytosol)
   Genes: bra:BRADO1063 or pmob:HG718_01310 or ahu:A6A40_03165 or ccoi:YSU_00810 or brk:CWS35_01960 or mets:DK389_15160

2. Hydrogen selenide:NADP+ oxidoreductase, EC 1.8.1.-, 1.8.1.9
   Selenite + 3 NADPH + 4 H+ <=> 3 H2O + 3 NADP + Selenide  (cytosol)
   Genes: hpt:HPSAT_02640 or mhad:B586_16720 or hpt:HPSAT_05610 or tsh:Tsac_0928

3. methaneselenol:NADP+ oxidoreductase, EC 1.8.1.9
   Methylselenic acid + 2 NADPH + 3 H+ <=> Methaneselenol + 2 H2O + 2 NADP  (cytosol)
   Genes: hpt:HPSAT_02640 or mhad:B586_16720 or hpt:HPSAT_05610 or tsh:Tsac_0928

4. Selenocysteine synthase, EC 2.9.1.1
   Selenophosphate + L-Seryl-tRNA(Sec) <=> L-Selenocysteinyl-tRNA(Sec) + Phosphate + 2 H+  (cytosol)
   Genes: hpt:HPSAT_07300

5. Selenocystathionine L-homocysteine-lyase (deaminating), EC 4.4.1.8
   Selenocystathionine + H2O <=> NH3 + Pyruvate + Selenohomocysteine  (cytosol)
   Genes: hpt:HPSAT_00500

6. 5-methyltetrahydropteroyltri-L-glutamate:L-selenohomocysteine Se-methyltransferase, EC 2.1.1.13, 2.1.1.14
   5-Methyltetrahydropteroyltri-L-glutamate + Selenohomocysteine <=> Tetrahydropteroyltri-L-glutamate + Selenomethionine  (cytosol)
   Genes: daa:AKL17_2636

Subsystem: Selenocompound metabolism